A KEGG organism pathway
Organism: Actinomyces sp. oral taxon 414 (Prokaryotes > Bacteria > Actinomycetota > Actinomyces)
Derived from the reference map by orthology, which does not show that the pathway is active here.

Reactions:
* 2-Carboxy-2,5-dihydro-5-oxofuran-2-acetate => 2-Oxo-2,3-dihydrofuran-5-acetate. 2-Carboxy-2,5-dihydro-5-oxofuran-2-acetate <=> 2-Oxo-2,3-dihydrofuran-5-acetate + CO2 (R03470, EC 4.1.1.44). Catalysed by 4-carboxymuconolactone decarboxylase: AM609_02400, AM609_02475.

Name of this pathway: Degradation of aromatic compounds - Actinomyces sp. oral taxon 414
KEGG pathway acq01220
Class: Pathway map

Microorganisms are known to be capable of degrading diverse chemical substances including man-made chemicals in the environment that are mostly aromatic compounds. This diagram illustrates combination patterns of reaction modules for biodegradation of aromatic compounds, consisting of three main types of ring dihydroxylation modules, followed by meta- or ortho-cleavage modules, together with an optional preprocessing module for converting methyl group to carboxyl group on the aromatic ring.
